One subsystem of Path2Models BMID000000140853, a genome-scale metabolic model of Solibacter usitatus (strain Ellin6076): 6 reactions and 7 genes.
The model assigns no subsystems; reactions are grouped by the KEGG pathway of their KEGG reaction, so a group may be only a fragment of its pathway. Arrows are two-way because the pipeline did not curate directions.

1. S-Adenosyl-L-methionine:caffeoyl-CoA 3-O-methyltransferase, EC 2.1.1.104
   H(+) + S-adenosyl-L-homocysteine + feruloyl-CoA ⇌ S-adenosyl-L-methionine + caffeoyl-CoA  (intracellular)
   Genes: Acid_6458 or MetaCyc_GHSK_6507_MONOMER
   KEGG R01942

2. S-adenosyl-L-methionine:caffeoyl-CoA 3-O-methyltransferase, EC 2.1.1.104
   H(+) + S-adenosyl-L-homocysteine + sinapoyl-CoA(4-) ⇌ S-adenosyl-L-methionine + 5-hydroxy-feruloyl-CoA  (intracellular)
   Genes: Acid_6458
   KEGG R06578

3. Donor:hydrogen-peroxide oxidoreductase, EC 1.11.1.21, 1.11.1.7
   4-hydroxycinnamyl alcohol ⇌ p-hydroxyphenyl lignin  (intracellular)
   Genes: Acid_1112
   KEGG R04007

4. Donor:hydrogen-peroxide oxidoreductase, EC 1.11.1.21, 1.11.1.7
   coniferol ⇌ guaiacyl lignin  (intracellular)
   Genes: Acid_1112
   KEGG R02596

5. Donor:hydrogen-peroxide oxidoreductase, EC 1.11.1.21, 1.11.1.7
   sinapyl alcohol ⇌ syringal lignin  (intracellular)
   Genes: Acid_1112
   KEGG R03919

6. beta-D-Glucosyl-2-coumarinate glucohydrolase, EC 3.2.1.21
   H2O + cis-beta-D-glucosyl-2-hydroxycinnamate ⇌ cis-2-coumarate + D-glucopyranose  (intracellular)
   Genes: Acid_2660 or Acid_2679 or Acid_5006 or Acid_6936
   KEGG R04998

Subsystem: Phenylpropanoid biosynthesis